Cardiolipin Biosynthesis CL(18:1(11Z)/18:1(11Z)/18:2(9Z,12Z)/20:4(5Z,8Z,11Z,14Z)) (SMP0085048, PW086066)

Organism: Caenorhabditis elegans
Category: Metabolic

Description
Cardiolipin (CL) is an important component of the inner mitochondrial membrane where it constitutes about 20% of the total lipid composition. It is essential for the optimal function of numerous enzymes that are involved in mitochondrial energy metabolism (Wikipedia). Cardiolipin biosynthesis occurs mainly in the mitochondria, but there also exists an alternative synthesis route for CDP-diacylglycerol that takes place in the endoplasmic reticulum. This second route may supplement this pathway. All membrane-localized enzymes are coloured dark green in the image. First, dihydroxyacetone phosphate (or glycerone phosphate) from glycolysis is used by the cytosolic enzyme glycerol-3-phosphate dehydrogenase [NAD(+)] to synthesize sn-glycerol 3-phosphate. Second, the mitochondrial outer membrane enzyme glycerol-3-phosphate acyltransferase esterifies an acyl-group to the sn-1 position of sn-glycerol 3-phosphate to form 1-acyl-sn-glycerol 3-phosphate (lysophosphatidic acid or LPA). Third, the enzyme 1-acyl-sn-glycerol-3-phosphate acyltransferase converts LPA into phosphatidic acid (PA or 1,2-diacyl-sn-glycerol 3-phosphate) by esterifying an acyl-group to the sn-2 position of the glycerol backbone. PA is then transferred to the inner mitochondrial membrane to continue cardiolipin synthesis. Fourth, magnesium-dependent phosphatidate cytidylyltransferase catalyzes the conversion of PA into CDP-diacylglycerol. Fifth, CDP-diacylglycerol--glycerol-3-phosphate 3-phosphatidyltransferase synthesizes phosphatidylglycerophosphate (PGP). Sixth, phosphatidylglycerophosphatase and protein-tyrosine phosphatase dephosphorylates PGP to form phosphatidylglycerol (PG). Last, cardiolipin synthase catalyzes the synthesis of cardiolipin by transferring a phosphatidyl group from a second CDP-diacylglycerol to PG.

Reactions
1. NADH + Dihydroxyacetone phosphate + Hydrogen Ion => NAD + Glycerol 3-phosphate; catalyst: Glycerol-3-phosphate dehydrogenase [NAD(+)], cytoplasmic (gpdh-2)
2. Glycerol 3-phosphate + cis-Vaccenoyl-CoA => Coenzyme A + LPA(18:1(11Z)/0:0); catalyst: Probable glycerol-3-phosphate acyltransferase, mitochondrial (acl-6)
3. LPA(18:1(11Z)/0:0) + cis-Vaccenoyl-CoA => Coenzyme A + PA(18:1(11Z)/18:1(11Z)); catalyst: Putative 1-acyl-sn-glycerol-3-phosphate acyltransferase acl-1 (acl-1)
4. Transport: PA(18:1(11Z)/18:1(11Z)) [Mitochondrial Outer Membrane] => PA(18:1(11Z)/18:1(11Z)) [Mitochondrial Inner Membrane]
5. Cytidine triphosphate + PA(18:1(11Z)/18:1(11Z)) => Pyrophosphate + CDP-DG(18:1(11Z)/18:1(11Z)); catalyst: Phosphatidate cytidylyltransferase (cdgs-1); EC 2.7.7.41
6. CDP-DG(18:1(11Z)/18:1(11Z)) + Glycerol 3-phosphate => Cytidine monophosphate + PGP(18:1(11Z)/18:1(11Z)); catalyst: CDP-diacylglycerol--glycerol-3-phosphate 3-phosphatidyltransferase (pgs-1); EC 2.7.8.5
7. Water + PGP(18:1(11Z)/18:1(11Z)) => Phosphate + PG(18:1(11Z)/18:1(11Z)); catalyst: Uncharacterized protein (F13D11.3)
8. CDP-DG(18:2(9Z,12Z)/20:4(5Z,8Z,11Z,14Z)) + PG(18:1(11Z)/18:1(11Z)) => Cytidine monophosphate + CL(18:1(11Z)/18:1(11Z)/18:2(9Z,12Z)/20:4(5Z,8Z,11Z,14Z)); catalyst: Probable cardiolipin synthase (CMP-forming) (crls-1)

Linked pathways
Glycolysis via Dihydroxyacetone phosphate

Proteins
Probable glycerol-3-phosphate dehydrogenase 2 (gpdh-2, P34517); Probable cardiolipin synthase (CMP-forming) (crls-1, O01916); Uncharacterized protein (F13D11.3, Q19388); CDP-diacylglycerol--glycerol-3-phosphate 3-phosphatidyltransferase (pgs-1, Q9BL79); Phosphatidate cytidylyltransferase (cdgs-1, P53439); Putative 1-acyl-sn-glycerol-3-phosphate acyltransferase acl-1 (acl-1, Q93841); Probable glycerol-3-phosphate acyltransferase, mitochondrial (acl-6, Q22949)

Metabolites
CDP-DG(18:1(11Z)/18:1(11Z)); CDP-DG(18:2(9Z,12Z)/20:4(5Z,8Z,11Z,14Z)); CL(18:1(11Z)/18:1(11Z)/18:2(9Z,12Z)/20:4(5Z,8Z,11Z,14Z)); Coenzyme A; Cytidine monophosphate; Cytidine triphosphate; Dihydroxyacetone phosphate; Glycerol 3-phosphate; Hydrogen Ion; LPA(18:1(11Z)/0:0); NAD; NADH; PA(18:1(11Z)/18:1(11Z)); PG(18:1(11Z)/18:1(11Z)); PGP(18:1(11Z)/18:1(11Z)); Phosphate; Pyrophosphate; Water; cis-Vaccenoyl-CoA

References
PMID 22409430, PMID 28978773, PMID 26121959